One subsystem of Path2Models BMID000000140491, a genome-scale metabolic model of Streptococcus pneumoniae serotype 2 (strain D39 / NCTC 7466): 9 reactions and 8 genes.
The model assigns no subsystems; reactions are grouped by the KEGG pathway of their KEGG reaction, so a group may be only a fragment of its pathway. Arrows are two-way because the pipeline did not curate directions.

- 2 H(+) + 3 H2O + 3 NADP(+) + hydrogen selenide ⇌ 5 H(+) + selenous acid + 3 NADPH in the intracellular. Hydrogen selenide:NADP+ oxidoreductase (EC 1.8.1.2, 1.8.1.9), encoded by SPD_1287 or SPD_1393. KEGG R03596.
- diphosphate(3-) + AMP + Sem-tRNA(Met) ⇌ L-selenomethionine + ATP + tRNA(Met) in the intracellular. Selenomethionine:tRNAMet ligase (AMP-forming) (EC 6.1.1.10), encoded by SPD_0689. KEGG R04773.
- 5 H(+) + L-selenomethionine + tetrahydropteroyltri-L-glutamate(4-) ⇌ 5 H(+) + selenohomocysteine + 5-methyltetrahydropteroyltri-L-glutamate(4-) in the intracellular. 5-methyltetrahydropteroyltri-L-glutamate:L-selenohomocysteine Se-methyltransferase (EC 2.1.1.13, 2.1.1.14), encoded by SPD_0510 or MetaCyc_GIX6_510_MONOMER. KEGG R09365.
- 2 H(+) + NH4(+) + pyruvate + selenohomocysteine ⇌ 2 H(+) + L-selenocystathionine + H2O in the intracellular. Selenocystathionine L-homocysteine-lyase (deaminating) (EC 4.4.1.8), encoded by SPD_1352. KEGG R04941.
- H(+) + O-phosphonato-L-homoserine(2-) + L-selenocysteine zwitterion ⇌ H(+) + L-selenocystathionine + phosphate in the intracellular. O-phosphorylhomoserine:selenocysteine Se-(3-amino-3-carboxypropyl)transferase (EC 2.5.1.-, 2.5.1.48), encoded by SPD_1353. KEGG R04944.
- H(+) + L-selenocystathionine + succinate(2-) ⇌ L-selenocysteine zwitterion + O-succinyl-L-homoserinate(1-) in the intracellular. O4-succinyl-L-homoserine:L-selenocysteine Se-(3-amino-3-carboxypropyl)transferase (EC 2.5.1.48), encoded by SPD_1353. KEGG R04946.
- H(+) + L-alanine zwitterion + an oxidized electron acceptor + hydrogen selenide ⇌ AH2 + L-selenocysteine zwitterion in the intracellular. L-selenocysteine selenide-lyase (L-alanine-forming) (EC 4.4.1.16), encoded by SPD_0764. KEGG R03599.
- H2O + Se-methyl-L-selenocysteine zwitterion ⇌ NH4(+) + pyruvate + methylselenol in the intracellular. Se-methyl-L-selenocysteine methaneselenol-lyase (deaminating; pyruvate-forming) (EC 4.4.1.16), encoded by SPD_0764. KEGG R09366.
- 2 H2O + 2 NADP(+) + methylselenol ⇌ 2 H(+) + Methylselenic acid + 2 NADPH in the intracellular. methaneselenol:NADP+ oxidoreductase (EC 1.8.1.9), encoded by SPD_1287 or SPD_1393. KEGG R09372.

Genes: SPD_1287, SPD_1393, SPD_0689, SPD_1353, SPD_0764, SPD_1352, SPD_0510, MetaCyc_GIX6_510_MONOMER

Subsystem: Selenocompound metabolism